Organism: Saccharomyces cerevisiae S288C
Source: YMDB

Reactions of these enzymes among the pathway's metabolites:
1. PA(14:0/15:0) + Hydrogen Ion + Cytidine triphosphate => Pyrophosphate + CDP-DG(14:0/15:0); enzyme: Phosphatidate cytidylyltransferase (CDS1), Phosphatidate cytidylyltransferase, mitochondrial (TAM41)
2. CDP-DG(14:0/15:0) + Glycerol 3-phosphate => PGP(14:0/15:0) + Hydrogen Ion + Cytidine monophosphate; enzyme: CDP-diacylglycerol--glycerol-3-phosphate 3-phosphatidyltransferase (PGS1)
3. PGP(14:0/15:0) + Water => Phosphate + PG(14:0/15:0); enzyme: Phosphatidylglycerophosphatase GEP4, mitochondrial (GEP4)
4. PG(14:0/15:0) + CDP-DG(15:1(9Z)/28:0) => Cytidine monophosphate + Hydrogen Ion + CL(14:0/15:0/15:1(9Z)/28:0); enzyme: Cardiolipin synthase (CRD1)
5. CL(14:0/15:0/15:1(9Z)/28:0) => 1-MLCL(0:0/14:0/15:0/15:1(9Z)); enzyme: Cld1p (N1P9W4)
6. 2-MLCL(14:0/15:0/15:1(9Z)/0:0) => CL(14:0/15:0/15:1(9Z)/28:0); enzyme: Taz1p (N1NWI7)

Proteins:
Probable 1-acyl-sn-glycerol-3-phosphate acyltransferase (SLC1, YDL052C, P33333); Glycerol-3-phosphate O-acyltransferase 1 (GPT1, YBL011W, P32784); Glycerol-3-phosphate O-acyltransferase 2 (GPT2, YKR067W, P36148); Lysophospholipid acyltransferase (ALE1, YOR175C, Q08548); CDP-diacylglycerol--glycerol-3-phosphate 3-phosphatidyltransferase (PGS1, YCL004W, P25578); Phosphatidate cytidylyltransferase (CDS1, YBR029C, P38221); Cardiolipin synthase (CRD1, YDL142C, Q07560); Lipase 5 (TGL5, YOR081C, Q12043); Lipase 4 (TGL4, YKR089C, P36165); Phosphatidylglycerophosphatase GEP4, mitochondrial (GEP4, YHR100C, P38812); Taz1p (N1NWI7); Cld1p (N1P9W4); Mitochondrial distribution and morphology protein 35 (MDM35, YKL053C-A, O60200); Mitochondrial distribution and morphology protein 10 (MDM10, YAL010C, P18409); Maintenance of mitochondrial morphology protein 1 (MMM1, YLL006W, P41800); Mitochondrial distribution and morphology protein 34 (MDM34, YGL219C, P53083); Phosphatidate cytidylyltransferase, mitochondrial (TAM41, YGR046W, P53230); Protein UPS1, mitochondrial (UPS1, YLR193C, Q05776); Lysophosphatidic acid:oleoyl-CoA acyltransferase 1 (LOA1, YPR139C, Q06508); Mitochondrial distribution and morphology protein 12 (MDM12, YOL009C, Q92328)

Metabolites:
Coenzyme A; Glycerol 3-phosphate; Pyrophosphate; LPA(16:0/0:0); Cytidine triphosphate; Palmityl-CoA; Dihydroxyacetone phosphate; Cytidine monophosphate; NADPH; NADP; hexadec-2-enoyl-CoA; palmitoyl-CoA; hydron; water; phosphate; PA(16:0/16:1(9Z)); CL(14:0/15:0/15:1(9Z)/28:0); 1-MLCL(0:0/14:0/15:0/15:1(9Z)); 2-MLCL(14:0/15:0/15:1(9Z)/0:0); CDP-DG(14:0/15:0); CDP-DG(15:1(9Z)/28:0); PA(14:0/15:0); PGP(14:0/15:0); PG(14:0/15:0); Glycerone phosphate

Pathway: Cardiolipin Biosynthesis CL(14:0/15:0/15:1(9Z)/28:0) (PW008733)